Diaphorobacter-nitroreducens (paromita98/RECONSTRUCTION-OF-GENOME-SCALE-METABOLIC-MODEL): PWY-8448
Organism: Diaphorobacter nitroreducens
8 reactions.

1. D-Alanine:2-oxoglutarate aminotransferase, EC 2.6.1.21, 2.6.1.10
   2-Oxoglutarate + D-Alanine ⇌ Pyruvate + D-Glutamate  (cytosol)

2. D-Phenylalanine:2-oxoglutarate aminotransferase, EC 2.6.1.21, 2.6.1.10
   2-Oxoglutarate + D-Phenylalanine ⇌ D-Glutamate + Phenylpyruvate  (cytosol)

3. D-Aspartate:2-oxoglutarate aminotransferase, EC 2.6.1.21, 2.6.1.10
   4-Hydroxy-2-oxoglutarate + D-Aspartate ⇌ Oxaloacetate + 4-Hydroxy-L-glutamate  (cytosol)

4. D-Ornithine:2-oxoglutarate aminotransferase, EC 2.6.1.21, 2.6.1.10
   2-Oxo acid + D-Ornithine ⇌ H+ + 2-Oxo-5-aminovalerate + D-Amino acid  (cytosol)

5. D-Arginine:2-oxoglutarate aminotransferase, EC 2.6.1.21, 2.6.1.10
   2-Oxo acid + D-Arginine ⇌ H+ + D-Amino acid + 2-Oxo-5-guanidinopentanoate  (cytosol)

6. D-Lysine:2-oxocarboxylate aminotransferase, EC 2.6.1.21, 2.6.1.10
   2-Oxo acid + D-Lysine ⇌ H+ + D-Amino acid + 2-Oxo-6-aminocaproate  (cytosol)

7. D-Lysine:2-oxoglutarate aminotransferase, EC 2.6.1.21, 2.6.1.10
   2-Oxoglutarate + D-Lysine ⇌ L-Glutamate + 2-Oxo-6-aminocaproate  (cytosol)

8. D-Alanine:2-oxoglutarate aminotransferase, EC 2.6.1.21, 2.6.1.10
   D-Alanine + Crosslinked peptideglycan ⇌ Murein  (cytosol)